One subsystem of AGORA2 Helicobacter pylori HLJHP253, a genome-scale metabolic model of Helicobacter pylori HLJHP253, version 2.01: 18 reactions and 2 genes.
Reactions are grouped by the subsystem they have in other AGORA2 strains.

1. Hydrolysis of L-alanyl-L-aspartate, EC 3.4.11.23
   L-alanyl-L-aspartate + H2O <-> L-alanine + L-aspartate  (cytoplasm)
   Genes: B444_RS0100285 or B444_RS0102835

2. Hydrolysis of L-alanyl-L-glutamine, EC 3.4.11.23
   L-alanyl-L-glutamine + H2O <-> L-alanine + L-glutamine  (cytoplasm)
   Genes: B444_RS0100285 or B444_RS0102835

3. Hydrolysis of L-alanyl-L-glutamate, EC 3.4.11.23
   L-alanyl-L-glutamate + H2O <-> L-alanine + L-glutamate  (cytoplasm)
   Genes: B444_RS0100285 or B444_RS0102835

4. Hydrolysis of L-alanylglycine, EC 3.4.11.23
   L-alanylglycine + H2O <-> L-alanine + Glycine  (cytoplasm)
   Genes: B444_RS0100285 or B444_RS0102835

5. Hydrolysis of L-alanyl-L-histidine, EC 3.4.11.23
   L-alanyl-L-histidine + H2O <-> L-alanine + L-histidine  (cytoplasm)
   Genes: B444_RS0100285 or B444_RS0102835

6. Hydrolysis of L-alanyl-L-leucine, EC 3.4.11.23
   L-alanyl-L-leucine + H2O <-> L-alanine + L-leucine  (cytoplasm)
   Genes: B444_RS0100285 or B444_RS0102835

7. Hydrolysis of L-alanyl-L-threonine, EC 3.4.11.23
   L-alanyl-L-threonine + H2O <-> L-alanine + L-threonine  (cytoplasm)
   Genes: B444_RS0100285 or B444_RS0102835

8. Hydrolysis of L-methionyl-L-alanine, EC 3.4.11.23
   H2O + L-methionyl-L-alanine <-> L-alanine + L-methionine  (cytoplasm)
   Genes: B444_RS0100285 or B444_RS0102835

9. Hydrolysis of Glycyl-L-methionine, EC 3.4.11.23
   Glycyl-L-methionine + H2O <-> Glycine + L-methionine  (cytoplasm)
   Genes: B444_RS0100285 or B444_RS0102835

10. Hydrolysis of Glycyl-L-asparagine, EC 3.4.11.23
   Glycyl-L-asparagine + H2O <-> L-asparagine + Glycine  (cytoplasm)
   Genes: B444_RS0100285 or B444_RS0102835

11. Hydrolysis of Glycyl-L-aspartate, EC 3.4.11.23
   Glycyl-L-aspartate + H2O <-> L-aspartate + Glycine  (cytoplasm)
   Genes: B444_RS0100285 or B444_RS0102835

12. Hydrolysis of Glycyl-L-glutamine, EC 3.4.11.23
   Glycyl-L-glutamine + H2O <-> L-glutamine + Glycine  (cytoplasm)
   Genes: B444_RS0100285 or B444_RS0102835

13. Hydrolysis of Glycyl-L-glutamate, EC 3.4.11.23
   Glycyl-L-glutamate + H2O <-> L-glutamate + Glycine  (cytoplasm)
   Genes: B444_RS0100285 or B444_RS0102835

14. Hydrolysis of Glycylleucine, EC 3.4.11.2
   Glycylleucine + H2O <-> Glycine + L-leucine  (cytoplasm)
   Genes: B444_RS0100285 or B444_RS0102835

15. Hydrolysis of Glycylphenylalanine, EC 3.4.11.2
   Glycylphenylalanine + H2O <-> Glycine + L-phenylalanine  (cytoplasm)
   Genes: B444_RS0100285 or B444_RS0102835

16. Hydrolysis of Prolylglycine, EC 3.4.13.18
   Glycylproline + H2O <-> Glycine + L-proline  (cytoplasm)
   Genes: B444_RS0100285 or B444_RS0102835

17. Hydrolysis of Glycyl-L-tyrosine, EC 3.4.11.23
   Glycyl-L-tyrosine + H2O <-> Glycine + L-tyrosine  (cytoplasm)
   Genes: B444_RS0100285 or B444_RS0102835

18. Gly-Cys aminopeptidase
   Gly-Cys + H2O -> L-cysteine + Glycine  (cytoplasm)
   Genes: B444_RS0100285 or B444_RS0102835

Subsystem: Peptide metabolism